Organism: Mus musculus
Category: Metabolic

Summary
A triglyceride (TG, triacylglycerol, TAG, or triacylglyceride) is an ester derived from glycerol and three fatty acids. Triglycerides are the main constituents of body fat in humans and other animals, as well as vegetable fat. They are also present in the blood to enable the bidirectional transference of adipose fat and blood glucose from the liver, and are a major component of human skin oils (Wikipedia). De novo biosynthesis of triglycerides is also known as the phosphatidic acid pathway, and it is mainly associated with the liver and adipose tissue. All membrane-localized enzymes are coloured dark green in the image. First, dihydroxyacetone phosphate (or glycerone phosphate) from glycolysis is used by the cytosolic enzyme glycerol-3-phosphate dehydrogenase [NAD(+)] to synthesize sn-glycerol 3-phosphate. Second, the mitochondrial outer membrane enzyme glycerol-3-phosphate acyltransferase esterifies an acyl-group to the sn-1 position of sn-glycerol 3-phosphate to form 1-acyl-sn-glycerol 3-phosphate (lysophosphatidic acid or LPA). The next three steps are localized to the endoplasmic reticulum membrane. The enzyme 1-acyl-sn-glycerol-3-phosphate acyltransferase converts LPA into phosphatidic acid (1,2-diacyl-sn-glycerol 3-phosphate) by esterifying an acyl-group to the sn-2 position of the glycerol backbone. Next, magnesium-dependent phosphatidate phosphatase catalyzes the conversion of phosphatidic acid into diacylglycerol. Last, the enzyme diacylglycerol O-acyltransferase synthesizes triacylglycerol from diacylglycerol and a fatty acyl-CoA.

Proteins
Diacylglycerol O-acyltransferase 1 (Dgat1, Q9Z2A7); Glycerol-3-phosphate acyltransferase 1, mitochondrial (Gpam, Q61586); Phosphatidate phosphatase LPIN1 (Lpin1, Q91ZP3); 1-acyl-sn-glycerol-3-phosphate acyltransferase beta (Agpat2, Q8K3K7); Glycerol-3-phosphate dehydrogenase [NAD(+)], cytoplasmic (Gpd1, P13707)

Metabolites
Coenzyme A; DG(i-21:0/13:0/0:0); Dihydroxyacetone phosphate; Glycerol 3-phosphate; Hydrogen Ion; Isoheneicosanoyl-CoA; Isooctadecanoyl-CoA; LPA(i-21:0/0:0); NAD; NADH; PA(i-21:0/13:0); Phosphate; TG(i-21:0/13:0/i-18:0); Tridecanoyl-CoA; Water

Steps
1. NADH + Dihydroxyacetone phosphate + Hydrogen Ion => NAD + Glycerol 3-phosphate; catalyst: Glycerol-3-phosphate dehydrogenase [NAD(+)], cytoplasmic (Gpd1)
2. Isoheneicosanoyl-CoA + Glycerol 3-phosphate => Coenzyme A + LPA(i-21:0/0:0); catalyst: Glycerol-3-phosphate acyltransferase 1, mitochondrial (Gpam)
3. Transport: LPA(i-21:0/0:0) [Mitochondrial Outer Membrane] => LPA(i-21:0/0:0) [Endoplasmic Reticulum Membrane]
4. LPA(i-21:0/0:0) + Tridecanoyl-CoA => Coenzyme A + PA(i-21:0/13:0); catalyst: 1-acyl-sn-glycerol-3-phosphate acyltransferase beta (Agpat2)
5. Water + PA(i-21:0/13:0) => DG(i-21:0/13:0/0:0) + Phosphate; catalyst: Phosphatidate phosphatase LPIN1 (Lpin1)
6. DG(i-21:0/13:0/0:0) + Isooctadecanoyl-CoA => Coenzyme A + TG(i-21:0/13:0/i-18:0); catalyst: Diacylglycerol O-acyltransferase 1 (Dgat1)

Linked pathways
Glycolysis via Dihydroxyacetone phosphate

Pathway: De Novo Triacylglycerol Biosynthesis TG(i-21:0/13:0/i-18:0) (SMP0103998, PW105038)